# De Novo Triacylglycerol Biosynthesis TG(18:1(9Z)/20:1(11Z)/20:3(8Z,11Z,14Z)) (SMP0090518, PW091538)

Organism: Rattus norvegicus
Category: Metabolic

## Description
A triglyceride (TG, triacylglycerol, TAG, or triacylglyceride) is an ester derived from glycerol and three fatty acids. Triglycerides are the main constituents of body fat in humans and other animals, as well as vegetable fat. They are also present in the blood to enable the bidirectional transference of adipose fat and blood glucose from the liver, and are a major component of human skin oils (Wikipedia). De novo biosynthesis of triglycerides is also known as the phosphatidic acid pathway, and it is mainly associated with the liver and adipose tissue. All membrane-localized enzymes are coloured dark green in the image. First, dihydroxyacetone phosphate (or glycerone phosphate) from glycolysis is used by the cytosolic enzyme glycerol-3-phosphate dehydrogenase [NAD(+)] to synthesize sn-glycerol 3-phosphate. Second, the mitochondrial outer membrane enzyme glycerol-3-phosphate acyltransferase esterifies an acyl-group to the sn-1 position of sn-glycerol 3-phosphate to form 1-acyl-sn-glycerol 3-phosphate (lysophosphatidic acid or LPA). The next three steps are localized to the endoplasmic reticulum membrane. The enzyme 1-acyl-sn-glycerol-3-phosphate acyltransferase converts LPA into phosphatidic acid (1,2-diacyl-sn-glycerol 3-phosphate) by esterifying an acyl-group to the sn-2 position of the glycerol backbone. Next, magnesium-dependent phosphatidate phosphatase catalyzes the conversion of phosphatidic acid into diacylglycerol. Last, the enzyme diacylglycerol O-acyltransferase synthesizes triacylglycerol from diacylglycerol and a fatty acyl-CoA.

## Proteins
Glycerol-3-phosphate dehydrogenase [NAD(+)] (Gpd1l, D3ZAP9); Glycerol-3-phosphate acyltransferase 2, mitochondrial (Gpat2, D3ZI76); 1-acylglycerol-3-phosphate O-acyltransferase 1; Lipin 2; Diacylglycerol O-acyltransferase 1 (Dgat1, Q9ERM3)

## Metabolites
Coenzyme A; DG(18:1(9Z)/20:1(11Z)/0:0); Dihomo-gamma-Linolenoyl-CoA; Dihydroxyacetone phosphate; Glycerol 3-phosphate; Gondoyl-CoA; Hydrogen Ion; LPA(18:1(9Z)/0:0); NAD; NADH; Oleoyl-CoA; PA(18:1(9Z)/20:1(11Z)); Phosphate; TG(18:1(9Z)/20:1(11Z)/20:3(8Z,11Z,14Z)); Water

## Reactions
1. NADH + Dihydroxyacetone phosphate + Hydrogen Ion => NAD + Glycerol 3-phosphate; catalyst: Glycerol-3-phosphate dehydrogenase [NAD(+)], cytoplasmic (Gpd1l)
2. Oleoyl-CoA + Glycerol 3-phosphate => Coenzyme A + LPA(18:1(9Z)/0:0); catalyst: Glycerol-3-phosphate acyltransferase 2, mitochondrial (Gpat2)
3. Transport: LPA(18:1(9Z)/0:0) [Mitochondrial Outer Membrane] => LPA(18:1(9Z)/0:0) [Endoplasmic Reticulum Membrane]
4. LPA(18:1(9Z)/0:0) + Gondoyl-CoA => Coenzyme A + PA(18:1(9Z)/20:1(11Z)); catalyst: 1-acylglycerol-3-phosphate O-acyltransferase 1
5. Water + PA(18:1(9Z)/20:1(11Z)) => DG(18:1(9Z)/20:1(11Z)/0:0) + Phosphate; catalyst: Lipin 2
6. DG(18:1(9Z)/20:1(11Z)/0:0) + Dihomo-gamma-Linolenoyl-CoA => Coenzyme A + TG(18:1(9Z)/20:1(11Z)/20:3(8Z,11Z,14Z)); catalyst: Diacylglycerol O-acyltransferase (Dgat1)

## Linked pathways
Glycolysis via Dihydroxyacetone phosphate